One subsystem of genome-scale metabolic model for Pseudomonas aeruginosa PAO1 (medeirosfilho1/Integration-paeruginosa), a genome-scale metabolic model of Pseudomonas aeruginosa PAO1: 3 reactions and 1 gene.

1. myo-Inositol 1-phosphate phosphahydrolase, EC 3.1.3.25
   H2O + Inositol 1-phosphate => Phosphate + H+ + L-Inositol  (cytosol)
   Genes: PA3818
   Note: PROTEIN_ASSOCIATION: PA3818
PROTEIN_CLASS: 3.1.3.25
SOURCE: Opt208964
DGR: 7.21
DGR_ERROR: 0.74
KEGG: R01185
METACYC: RXN-10949.c.metaexp.D-MYO-INOSITOL-1-MONOPHOSPHATE|RXN0-5408.c
BIGG: MI1PP
IMO1056: null
KEGG_PATHWAY: Inositol phosphate metabolism
METACYC_PATHWAY: CYCLITOLS-DEG|Degradation|PWY-4702|Phytate-Degradation|SECONDARY-METABOLITE-DEGRADATION|Sugar-Derivatives
MODELSEED_PATHWAY: Scenario:Inositol catabolism/Inositol1P to Glucuronate;Scenario:Inositol catabolism/Malonate semialdehyde to AcetylCoA;Scenario:Di-Inositol-Phosphate biosynthesis/Glucose6P to Inositol1P
REFERENCES: null

2. myo-Inositol 4-phosphate phosphahydrolase, EC 3.1.3.25
   H2O + Inositol 4-phosphate => Phosphate + H+ + L-Inositol  (cytosol)
   Genes: PA3818
   Note: PROTEIN_ASSOCIATION: PA3818
PROTEIN_CLASS: 3.1.3.25
SOURCE: Opt208964
DGR: 7.21
DGR_ERROR: 0.74
KEGG: R01186
METACYC: RXN-10949.c.metaexp.D-MYO-INOSITOL-4-PHOSPHATE|RXN-10952.c
BIGG: MI4PP
IMO1056: null
KEGG_PATHWAY: Inositol phosphate metabolism
METACYC_PATHWAY: Biosynthesis|Cyclitols-Biosynthesis|PWY-6358|PWY-6363|SECONDARY-METABOLITE-BIOSYNTHESIS|SUGAR-DERIVS
MODELSEED_PATHWAY: Scenario:Inositol catabolism/Inositol1P to Glucuronate;Scenario:Inositol catabolism/Malonate semialdehyde to AcetylCoA
REFERENCES: null

3. 1D-myo-Inositol 3-phosphate phosphahydrolase, EC 3.1.3.25
   H2O + Inositol 3-phosphate => Phosphate + H+ + L-Inositol  (cytosol)
   Genes: PA3818
   Note: PROTEIN_ASSOCIATION: PA3818
PROTEIN_CLASS: 3.1.3.25
SOURCE: Opt208964
DGR: 7.21
DGR_ERROR: 0.74
KEGG: R01187
METACYC: MYO-INOSITOL-1OR-4-MONOPHOSPHATASE-RXN.c|RXN-10949.c.metaexp.1-L-MYO-INOSITOL-1-P
BIGG: INM1|MI3PP|YDR287W
IMO1056: null
KEGG_PATHWAY: Streptomycin biosynthesis|Inositol phosphate metabolism
METACYC_PATHWAY: Biosynthesis|Cyclitols-Biosynthesis|Myo-Inositol-Biosynthesis|PWY-2301|SECONDARY-METABOLITE-BIOSYNTHESIS|SUGAR-DERIVS
MODELSEED_PATHWAY: Scenario:Inositol catabolism/Inositol1P to Glucuronate;Scenario:Inositol catabolism/Malonate semialdehyde to AcetylCoA
REFERENCES: null

Subsystem: Streptomycin biosynthesis